Lipopolysaccharide biosynthesis in Laribacter hongkongensis HLHK9
Subsystem of KBase model GCF_000021025.1, a genome-scale metabolic model of Laribacter hongkongensis HLHK9. It holds 18 reactions and 13 genes.
The model file names no subsystems; reactions are grouped by the subsystem or pathway that their identifiers have in BiGG, VMH, KEGG or MetaCyc, so a group may be only a fragment of its pathway.

1. phosphoenolpyruvate:D-arabinose-5-phosphate C-(1-carboxyvinyl)transferase (phosphate-hydrolysing, 2-carboxy-2-oxoethyl-forming), EC 2.5.1.55, 4.1.2.16
   H2O + Phosphoenolpyruvate + D-Arabinose5-phosphate → Phosphate + 3-Deoxy-D-manno-octulosonate8-phosphate  (cytosol)
   Genes: LHK_RS02580

2. 3-Deoxy-D-manno-octulosonate-8-phosphate 8-phosphohydrolase, EC 3.1.3.45
   H2O + 3-Deoxy-D-manno-octulosonate8-phosphate → Phosphate + KDO  (cytosol)
   Genes: LHK_RS09160

3. CTP:3-deoxy-D-manno-octulosonate cytidylyltransferase, EC 2.7.7.38
   CTP + KDO → PPi + H+ + CMP-KDO  (cytosol)
   Genes: LHK_RS05210

4. CMP-3-deoxy-D-manno-oct-2-ulosonate:(KDO)-lipid IVA 3-deoxy-D-manno-oct-2-ulosonate transferase, EC 2.4.99.13
   CMP-KDO + KDO-lipid IV(A) ⇌ CMP + H+ + kdo2-lipid iva  (cytosol)
   Genes: LHK_RS00075

5. Endotoxin Synthesis (lauroyl transferase), EC 2.3.1.-, 2.3.1.241
   kdo2-lipid iva + Dodecanoyl-ACP → Lauroyl-KDO2-lipid IV(A) + ACP  (cytosol)
   Genes: LHK_RS02755 and LHK_RS02750

6. Endotoxin Synthesis (myristoyl transferase), EC 2.3.1.-
   Lauroyl-KDO2-lipid IV(A) + Myristoyl-ACP → kdo2-lipid a + ACP  (cytosol)

7. CMP-3-deoxy-D-manno-oct-2-ulosonate:lipid IVA 3-deoxy-D-manno-oct-2-ulosonate transferase, EC 2.4.99.12
   CMP-KDO + Lipid IV(A) ⇌ CMP + H+ + KDO-lipid IV(A)  (cytosol)
   Genes: LHK_RS00075

8. (R)-3-Hydroxytetradecanoly-[acyl-carrier-protein]:UDP-N-acetyl-glucosamine 3-O-(3-hydroxytetradecanoyl)transferase, EC 2.3.1.129
   UDP-N-acetylglucosamine + H+ + HMA → UDP-3-O-(beta-hydroxymyristoyl)-N-acetylglucosamine + ACP  (cytosol)
   Genes: LHK_RS10360

9. UDP-3-O-[(3R)-3-hydroxymyristoyl]-N-acetylglucosamine amidohydrolase, EC 3.5.1.108
   H2O + UDP-3-O-(beta-hydroxymyristoyl)-N-acetylglucosamine ⇌ Acetate + UDP-3-O-(beta-hydroxymyristoyl)-D-glucosamine  (cytosol)
   Genes: LHK_RS13985

10. (3R)-3-hydroxymyristoyl-[acyl-carrier protein]:UDP-3-O-[(3R)-3-hydroxymyristoyl]-alpha-D-glucosamine N-acetyltransferase, EC 2.3.1.191
   UDP-3-O-(beta-hydroxymyristoyl)-D-glucosamine + HMA → UDP-2,3-bis(3-hydroxytetradecanoyl)glucosamine + ACP  (cytosol)
   Genes: LHK_RS10370

11. UDP-2,3-bis(3-hydroxytetradecanoyl)glucosamine:2,3-bis-(3-hydroxytetradecanoyl)-alpha-D-glucosaminyl-1-phosphate 2,3-bis(3-hydroxytetradecanoyl)-glucosaminyltransferase, EC 2.4.1.182
   UDP-2,3-bis(3-hydroxytetradecanoyl)glucosamine + Lipid X ⇌ UDP + Lipid A disaccharide  (cytosol)
   Genes: LHK_RS10355

12. ATP:2,3,2',3'-tetrakis(3-hydroxytetradecanoyl)-D-glucosaminyl-beta-D-1,6-glucosaminyl-alpha-phosphate 4-O'-phosphotransferase, EC 2.7.1.130
   ATP + Lipid A disaccharide ⇌ ADP + H+ + Lipid IV(A)  (cytosol)
   Genes: LHK_RS05200

13. UDP-2,3-bis[(3R)-3-hydroxymyristoyl]-alpha-D-glucosamine 2,3-bis[(3R)-3-hydroxymyristoyl]-beta-D-glucosaminyl 1-phosphate phosphohydrolase, EC 3.6.1.54
   H2O + UDP-2,3-bis(3-hydroxytetradecanoyl)glucosamine → 2 H+ + UMP + Lipid X  (cytosol)
   Genes: LHK_RS05715

14. D-glycero-beta-D-manno-heptose-7-phosphate aldose-ketose-isomerase, EC 5.3.1.28
   Sedoheptulose7-phosphate → D-Glycero-D-manno-heptose7-phosphate  (cytosol)

15. ATP:D-glycero-beta-D-manno-heptose 7-phosphate 1-phosphotransferase, EC 2.7.1.167
   ATP + D-Glycero-D-manno-heptose7-phosphate → ADP + H+ + D-Glycero-D-manno-heptose1-7-bisphosphate  (cytosol)

16. D-glycero-beta-D-manno-heptose 1,7-bisphosphate 7-phosphohydrolase, EC 3.1.3.82
   H2O + D-Glycero-D-manno-heptose1-7-bisphosphate → Phosphate + D-Glycero-D-manno-heptose1-phosphate  (cytosol)

17. ATP:D-glycero-beta-D-manno-heptose 1-phosphate adenylyltransferase, EC 2.7.7.70
   ATP + D-Glycero-D-manno-heptose1-phosphate → PPi + ADP-D-glycero-D-manno-heptose  (cytosol)

18. ADP-D-glycero-D-manno-heptose 6-epimerase, EC 5.1.3.20
   ADP-D-glycero-D-manno-heptose ⇌ ADP-L-glycero-D-manno-heptose  (cytosol)
   Genes: LHK_RS04165

Genes: LHK_RS05200, LHK_RS02580, LHK_RS09160, LHK_RS10355, LHK_RS10370, LHK_RS13985, LHK_RS05210, LHK_RS02755, LHK_RS02750, LHK_RS00075, LHK_RS10360, LHK_RS05715, LHK_RS04165